A KEGG organism pathway
Organism: Methylomusa anaerophila (Prokaryotes > Bacteria > other Bacillota > Methylomusa) (part 3 of 6)
Genes are placed on KEGG's reference pathway by orthology. The organism may not use every step.

## Reaction sequence 40
11) 1-(5'-Phosphoribosyl)-5-formamido-4-imidazolecarboxamide <=> IMP. IMP + H2O <=> 1-(5'-Phosphoribosyl)-5-formamido-4-imidazolecarboxamide (R01127, EC 3.5.4.10). Catalysed by phosphoribosylaminoimidazolecarboxamide formyltransferase / IMP cyclohydrolase: purH.

## Reaction sequence 41 (genes listed for only part of it)
1) UDP-N-acetyl-alpha-D-glucosamine <=> UDP-3-O-(3-hydroxytetradecanoyl)-N-acetylglucosamine. (3R)-3-Hydroxytetradecanoyl-[acyl-carrier protein] + UDP-N-acetyl-alpha-D-glucosamine <=> Acyl-carrier protein + UDP-3-O-(3-hydroxytetradecanoyl)-N-acetylglucosamine (R04567, EC 2.3.1.129). Catalysed by UDP-N-acetylglucosamine acyltransferase: lpxA_1 (MAMMFC1_00970), lpxA_2 (MAMMFC1_02251).
2) UDP-3-O-(3-hydroxytetradecanoyl)-N-acetylglucosamine <=> UDP-3-O-(3-hydroxytetradecanoyl)-D-glucosamine. UDP-3-O-(3-hydroxytetradecanoyl)-N-acetylglucosamine + H2O <=> UDP-3-O-(3-hydroxytetradecanoyl)-D-glucosamine + Acetate (R04587, EC 3.5.1.108). Catalysed by UDP-3-O-[3-hydroxymyristoyl] N-acetylglucosamine deacetylase: lpxC (MAMMFC1_02249).
3) UDP-3-O-(3-hydroxytetradecanoyl)-D-glucosamine <=> UDP-2,3-bis(3-hydroxytetradecanoyl)glucosamine. UDP-3-O-(3-hydroxytetradecanoyl)-D-glucosamine + (3R)-3-Hydroxytetradecanoyl-[acyl-carrier protein] <=> UDP-2,3-bis(3-hydroxytetradecanoyl)glucosamine + Acyl-carrier protein (R04550, EC 2.3.1.191). Catalysed by UDP-3-O-[3-hydroxymyristoyl] glucosamine N-acyltransferase: lpxD (MAMMFC1_02242).
4) UDP-2,3-bis(3-hydroxytetradecanoyl)glucosamine <=> Lipid X. UDP-2,3-bis(3-hydroxytetradecanoyl)glucosamine + H2O <=> UMP + Lipid X (R04549, EC 3.6.1.54). Catalysed by UDP-2,3-diacylglucosamine hydrolase: MAMMFC1_02252.
5) UDP-2,3-bis(3-hydroxytetradecanoyl)glucosamine + Lipid X <=> Lipid A disaccharide. UDP-2,3-bis(3-hydroxytetradecanoyl)glucosamine + Lipid X <=> UDP + Lipid A disaccharide (R04606, EC 2.4.1.182). Catalysed by lipid-A-disaccharide synthase: lpxB (MAMMFC1_02253).
6) Lipid A disaccharide <=> 2,3,2'3'-Tetrakis(3-hydroxytetradecanoyl)-D-glucosaminyl-1,6-beta-D-glucosamine 1,4'-bisphosphate. ATP + Lipid A disaccharide <=> ADP + 2,3,2'3'-Tetrakis(3-hydroxytetradecanoyl)-D-glucosaminyl-1,6-beta-D-glucosamine 1,4'-bisphosphate (R04657, EC 2.7.1.130). Catalysed by tetraacyldisaccharide 4'-kinase: lpxK (MAMMFC1_02256).
7) 2,3,2'3'-Tetrakis(3-hydroxytetradecanoyl)-D-glucosaminyl-1,6-beta-D-glucosamine 1,4'-bisphosphate <=> 3-Deoxy-D-manno-octulosonyl-lipid IV(A). 2,3,2'3'-Tetrakis(3-hydroxytetradecanoyl)-D-glucosaminyl-1,6-beta-D-glucosamine 1,4'-bisphosphate + CMP-3-deoxy-D-manno-octulosonate <=> 3-Deoxy-D-manno-octulosonyl-lipid IV(A) + CMP (R04658, EC 2.4.99.12). Catalysed by 3-deoxy-D-manno-octulosonic-acid transferase: waaA (MAMMFC1_02255).
8) 3-Deoxy-D-manno-octulosonyl-lipid IV(A) <=> KDO2-lipid IVA. 3-Deoxy-D-manno-octulosonyl-lipid IV(A) + CMP-3-deoxy-D-manno-octulosonate <=> KDO2-lipid IVA + CMP (R05074, EC 2.4.99.13). Catalysed by 3-deoxy-D-manno-octulosonic-acid transferase: waaA.
9) KDO2-lipid IVA <=> Lauroyl-KDO2-lipid IV(A). Dodecanoyl-[acyl-carrier protein] + KDO2-lipid IVA <=> Lauroyl-KDO2-lipid IV(A) + Acyl-carrier protein (R05146, EC 2.3.1.241). Catalysed by Kdo2-lipid IVA lauroyltransferase/acyltransferase: MAMMFC1_02261.
10) Lauroyl-KDO2-lipid IV(A) <=> KDO2-lipid A. Reaction R05075. No gene is listed for this step.

## Reaction sequence 42 (genes listed for only part of it)
1) Cob(II)yrinate a,c diamide <=> Adenosyl cobyrinate a,c diamide. 2 ATP + 2 Cob(II)yrinate a,c diamide + [Reduced NADPH---hemoprotein reductase] <=> 2 Triphosphate + 2 Adenosyl cobyrinate a,c diamide + [Oxidized NADPH---hemoprotein reductase] (R12184, EC 2.5.1.17). Catalysed by cob(I)alamin adenosyltransferase: yvqK_1 (MAMMFC1_00718), yvqK_2 (MAMMFC1_03702); cob(I)alamin adenosyltransferase: cobO_1 (MAMMFC1_02529), cobO_2 (MAMMFC1_03686).
2) Adenosyl cobyrinate a,c diamide <=> Adenosyl cobyrinate hexaamide. Adenosyl cobyrinate a,c diamide + 4 L-Glutamine + 4 ATP + 4 H2O <=> Adenosyl cobyrinate hexaamide + 4 L-Glutamate + 4 Orthophosphate + 4 ADP (R05225, EC 6.3.5.10). Catalysed by adenosylcobyric acid synthase: cobQ (MAMMFC1_03997).
3) Adenosyl cobyrinate hexaamide <=> Adenosyl cobinamide. ATP + Adenosyl cobyrinate hexaamide + (R)-1-Aminopropan-2-ol <=> ADP + Orthophosphate + Adenosyl cobinamide (R07302, EC 6.3.1.10). Catalysed by adenosylcobinamide-phosphate synthase: MAMMFC1_03996.
4) Adenosyl cobinamide <=> Adenosyl cobinamide phosphate. Adenosyl cobinamide + ATP <=> Adenosyl cobinamide phosphate + ADP (R05221, EC 2.7.1.156). Catalysed by adenosylcobinamide kinase / adenosylcobinamide-phosphate guanylyltransferase: cobU (MAMMFC1_03998). Alternatively: Adenosyl cobinamide + GTP <=> Adenosyl cobinamide phosphate + GDP (R06558, EC 2.7.1.156). Catalysed by adenosylcobinamide kinase / adenosylcobinamide-phosphate guanylyltransferase: cobU.
Alternative to steps 3-4: Adenosyl cobyrinate hexaamide <=> Adenosyl cobinamide phosphate. Adenosyl cobyrinate hexaamide + D-1-Aminopropan-2-ol O-phosphate + ATP <=> Adenosyl cobinamide phosphate + ADP + Orthophosphate (R06529, EC 6.3.1.10). Catalysed by adenosylcobinamide-phosphate synthase: MAMMFC1_03996.
5) Adenosyl cobinamide phosphate <=> Adenosine-GDP-cobinamide. Adenosyl cobinamide phosphate + GTP <=> Adenosine-GDP-cobinamide + Diphosphate (R05222, EC 2.7.7.62). Catalysed by adenosylcobinamide kinase / adenosylcobinamide-phosphate guanylyltransferase: cobU.
6) New starting compound: Dimethylbenzimidazole <=> N1-(5-Phospho-alpha-D-ribosyl)-5,6-dimethylbenzimidazole. Nicotinate D-ribonucleotide + Dimethylbenzimidazole <=> Nicotinate + N1-(5-Phospho-alpha-D-ribosyl)-5,6-dimethylbenzimidazole + H+ (R04148, EC 2.4.2.21). Catalysed by nicotinate-nucleotide--dimethylbenzimidazole phosphoribosyltransferase: cobT_1 (MAMMFC1_00746), cobT_2 (MAMMFC1_00749), cobT_3 (MAMMFC1_00750).
7) N1-(5-Phospho-alpha-D-ribosyl)-5,6-dimethylbenzimidazole <=> alpha-Ribazole. Reaction R04594. No gene is listed for this step.
8) Adenosine-GDP-cobinamide + alpha-Ribazole <=> Cobamide coenzyme. Cobamide coenzyme + GMP <=> Adenosine-GDP-cobinamide + alpha-Ribazole (R05223, EC 2.7.8.26). Catalysed by adenosylcobinamide-GDP ribazoletransferase: cobS (MAMMFC1_03995).

## Reaction sequence 43 (genes listed for only part of it)
1) Acetyl-CoA <=> Pyruvate. 2 Reduced ferredoxin + Acetyl-CoA + CO2 + 2 H+ <=> 2 Oxidized ferredoxin + Pyruvate + CoA (R01196, EC 1.2.7.1, 1.2.7.11). Catalysed by 2-oxoglutarate/2-oxoacid ferredoxin oxidoreductase subunit alpha: korA_1 (MAMMFC1_00490), korA_2 (MAMMFC1_00562), korA_3 (MAMMFC1_01658), korA_4 (MAMMFC1_01813), korA_5 (MAMMFC1_03783); 2-oxoglutarate/2-oxoacid ferredoxin oxidoreductase subunit beta: korB_1 (MAMMFC1_00489), korB_2 (MAMMFC1_00561), korB_3 (MAMMFC1_01659), korB_4 (MAMMFC1_01814), korB_5 (MAMMFC1_03784); pyruvate-ferredoxin/flavodoxin oxidoreductase: nifJ_1 (MAMMFC1_00555), nifJ_2 (MAMMFC1_00751), nifJ_3 (MAMMFC1_01432). Alternatively: Pyruvate + CoA + Oxidized flavodoxin <=> Acetyl-CoA + CO2 + Reduced flavodoxin (R10866, EC 1.2.8.1). Catalysed by pyruvate-ferredoxin/flavodoxin oxidoreductase: nifJ_1, nifJ_2, nifJ_3.
2) Pyruvate <=> Phosphoenolpyruvate. ATP + Pyruvate + Orthophosphate <=> AMP + Phosphoenolpyruvate + Diphosphate (R00206, EC 2.7.9.1). Catalysed by pyruvate, orthophosphate dikinase: ppdK (MAMMFC1_03001).
3) Phosphoenolpyruvate <=> Oxaloacetate. Reaction R00345. No gene is listed for this step.
Alternative to steps 2-3: Pyruvate <=> Oxaloacetate. ATP + Pyruvate + HCO3- <=> ADP + Orthophosphate + Oxaloacetate (R00344, EC 6.4.1.1). Catalysed by pyruvate carboxylase: cfiB (MAMMFC1_02878).
4) Oxaloacetate <=> (S)-Malate. Reaction R00342. No gene is listed for this step.
5) (S)-Malate <=> Fumarate. (S)-Malate <=> Fumarate + H2O (R01082, EC 4.2.1.2). Catalysed by fumarate hydratase subunit alpha: ttdA (MAMMFC1_02678); fumarate hydratase subunit beta: fumA (MAMMFC1_02677).
6) Fumarate <=> Succinate. Reaction R02164 or R00402. No gene is listed for this step.
7) Succinate <=> Succinyl-CoA. Reaction R00405. No gene is listed for this step.
8) Succinyl-CoA <=> 2-Oxoglutarate. 2 Reduced ferredoxin + Succinyl-CoA + CO2 + 2 H+ <=> 2 Oxidized ferredoxin + 2-Oxoglutarate + CoA (R01197, EC 1.2.7.11, 1.2.7.3). Catalysed by 2-oxoglutarate/2-oxoacid ferredoxin oxidoreductase subunit alpha: korA_1, korA_2, korA_3, korA_4, korA_5; 2-oxoglutarate/2-oxoacid ferredoxin oxidoreductase subunit beta: korB_1, korB_2, korB_3, korB_4, korB_5; 2-oxoglutarate ferredoxin oxidoreductase subunit delta: MAMMFC1_00487, MAMMFC1_00563, MAMMFC1_01812, porD (MAMMFC1_03782); 2-oxoglutarate ferredoxin oxidoreductase subunit gamma: porC_1 (MAMMFC1_00488), porC_2 (MAMMFC1_00560), MAMMFC1_01815, porC_3 (MAMMFC1_03785).
9) 2-Oxoglutarate <=> Isocitrate. Isocitrate + NADP+ <=> 2-Oxoglutarate + CO2 + NADPH + H+ (R00267, EC 1.1.1.42). Catalysed by isocitrate dehydrogenase: icd (MAMMFC1_03017).
10) Isocitrate <=> cis-Aconitate. Isocitrate <=> cis-Aconitate + H2O (R01900, EC 4.2.1.3). Catalysed by aconitate hydratase A / 2-methylisocitrate dehydratase: hacA (MAMMFC1_02644).
11) cis-Aconitate <=> Citrate. Citrate <=> cis-Aconitate + H2O (R01325, EC 4.2.1.3). Catalysed by aconitate hydratase A / 2-methylisocitrate dehydratase: hacA.
12) Citrate <=> (3S)-Citryl-CoA. Reaction R01322. No gene is listed for this step.
13) (3S)-Citryl-CoA <=> Oxaloacetate + Acetyl-CoA. Reaction R00354. No gene is listed for this step.

## Reaction sequence 44
1) ADP <=> dADP. dADP + Thioredoxin disulfide + H2O <=> Thioredoxin + ADP (R02017, EC 1.17.4.1). Catalysed by ribonucleoside-diphosphate reductase alpha chain: nrdZ (MAMMFC1_03388).
2) dADP <=> dATP. ATP + dADP <=> ADP + dATP (R01137, EC 2.7.4.6). Catalysed by nucleoside-diphosphate kinase: ndk.
3) New starting compound: GDP <=> dGDP. dGDP + Thioredoxin disulfide + H2O <=> GDP + Thioredoxin (R02019, EC 1.17.4.1). Catalysed by ribonucleoside-diphosphate reductase alpha chain: nrdZ.
4) dGDP <=> dGTP. ATP + dGDP <=> ADP + dGTP (R01857, EC 2.7.4.6). Catalysed by nucleoside-diphosphate kinase: ndk.
5) New starting compound: CDP <=> dCDP. dCDP + Thioredoxin disulfide + H2O <=> Thioredoxin + CDP (R02024, EC 1.17.4.1). Catalysed by ribonucleoside-diphosphate reductase alpha chain: nrdZ.
6) dCDP <=> dCTP. ATP + dCDP <=> ADP + dCTP (R02326, EC 2.7.4.6). Catalysed by nucleoside-diphosphate kinase: ndk.
7) New starting compound: UDP <=> dUDP. dUDP + Thioredoxin disulfide + H2O <=> Thioredoxin + UDP (R02018, EC 1.17.4.1). Catalysed by ribonucleoside-diphosphate reductase alpha chain: nrdZ.
8) dUDP <=> dUTP. ATP + dUDP <=> ADP + dUTP (R02331, EC 2.7.4.6). Catalysed by nucleoside-diphosphate kinase: ndk.

## Reaction sequence 45 (genes listed for only part of it)
1) Acetyl-CoA + Oxaloacetate <=> Citrate. Reaction R00351. No gene is listed for this step.
2) Citrate <=> Isocitrate. Reaction R01325 (hacA), as in step 11 of reaction sequence 43. Then: Reaction R01900 (hacA), as in step 10 of reaction sequence 43. Alternatively: Citrate <=> Isocitrate (R01324, EC 4.2.1.3). Catalysed by aconitate hydratase A / 2-methylisocitrate dehydratase: hacA.
3) Isocitrate <=> 2-Oxoglutarate. Isocitrate + NADP+ <=> Oxalosuccinate + NADPH + H+ (R01899, EC 1.1.1.42). Catalysed by isocitrate dehydrogenase: icd. Then: Oxalosuccinate <=> 2-Oxoglutarate + CO2 (R00268, EC 1.1.1.42). Catalysed by isocitrate dehydrogenase: icd. Alternatively: Reaction R00267 (icd), as in step 9 of reaction sequence 43.
4) 2-Oxoglutarate + Enzyme N6-(lipoyl)lysine => [Dihydrolipoyllysine-residue succinyltransferase] S-succinyldihydrolipoyllysine. Reaction R00621 then R03316 or R01700. No gene is listed for this step.
5) [Dihydrolipoyllysine-residue succinyltransferase] S-succinyldihydrolipoyllysine => Succinyl-CoA + Enzyme N6-(dihydrolipoyl)lysine. Reaction R02570. No gene is listed for this step.
6) Enzyme N6-(dihydrolipoyl)lysine <=> Enzyme N6-(lipoyl)lysine. Reaction R07618. No gene is listed for this step.
Alternative to steps 4-5: 2-Oxoglutarate <=> Succinyl-CoA. Reaction R01197 (korA_1, korA_2, korA_3, korA_4, korA_5, korB_1, korB_2, korB_3, korB_4, korB_5, MAMMFC1_00487, MAMMFC1_00563, MAMMFC1_01812, porD, porC_1, porC_2, MAMMFC1_01815, porC_3), as in step 8 of reaction sequence 43.
7) Succinyl-CoA <=> Succinate. Reaction R00405 or R00432 or R00727 or R10343. No gene is listed for this step.
8) Succinate <=> Fumarate. Reaction R02164. No gene is listed for this step.
9) Fumarate <=> (S)-Malate. Reaction R01082 (ttdA, fumA), as in step 5 of reaction sequence 43.
10) (S)-Malate <=> Oxaloacetate. Reaction R00342 or R00361. No gene is listed for this step.

## Reaction sequence 46 (genes listed for only part of it)
1) Uroporphyrinogen III <=> Precorrin 2. Reaction R03194 (nasF), as in step 1 of reaction sequence 2.
2) Precorrin 2 <=> Precorrin 3A. S-Adenosyl-L-methionine + Precorrin 2 <=> S-Adenosyl-L-homocysteine + Precorrin 3A + H+ (R03948, EC 2.1.1.130). Catalysed by precorrin-2/cobalt-factor-2 C20-methyltransferase: cbiL.
3) Precorrin 3A <=> Precorrin 3B. Reaction R05217. No gene is listed for this step.
4) Precorrin 3B <=> Precorrin 4. S-Adenosyl-L-methionine + Precorrin 3B <=> S-Adenosyl-L-homocysteine + Precorrin 4 (R05180, EC 2.1.1.131). Catalysed by precorrin-3B C17-methyltransferase / cobalt-factor III methyltransferase: cbiH.
5) Precorrin 4 <=> Precorrin 5. S-Adenosyl-L-methionine + Precorrin 4 <=> S-Adenosyl-L-homocysteine + Precorrin 5 (R05181, EC 2.1.1.133). Catalysed by precorrin-4/cobalt-precorrin-4 C11-methyltransferase: cbiF.
6) Precorrin 5 <=> Precorrin 6X. Reaction R05219. No gene is listed for this step.
7) Precorrin 6X <=> Precorrin 6Y. Precorrin 6Y + NADP+ <=> Precorrin 6X + NADPH + H+ (R05150, EC 1.3.1.54). Catalysed by precorrin-6A/cobalt-precorrin-6A reductase: cobK.
8) Precorrin 6Y <=> Precorrin 8X. Reaction R05149. No gene is listed for this step.
9) Precorrin 8X <=> Hydrogenobyrinate (R05177, EC 5.4.99.61). Catalysed by precorrin-8X/cobalt-precorrin-8 methylmutase: cobH_1, cobH_2, cobH_3, cobH_4.
10) Hydrogenobyrinate <=> Hydrogenobyrinate a,c diamide. Hydrogenobyrinate + 2 L-Glutamine + 2 ATP + 2 H2O <=> Hydrogenobyrinate a,c diamide + 2 Orthophosphate + 2 L-Glutamate + 2 ADP (R05224, EC 6.3.5.9). Catalysed by cobyrinic acid a,c-diamide synthase: cobB.
11) Hydrogenobyrinate a,c diamide <=> Cob(II)yrinate a,c diamide. Hydrogenobyrinate a,c diamide + Cobalt ion + ATP + H2O <=> Cob(II)yrinate a,c diamide + Orthophosphate + ADP + H+ (R05227, EC 6.6.1.2). Catalysed by cobaltochelatase CobN: cobN_1 (MAMMFC1_00028), cobN_2 (MAMMFC1_00031), cobN_3 (MAMMFC1_00032), cobN_4 (MAMMFC1_00044), cobN_5 (MAMMFC1_02516), cobN_6 (MAMMFC1_02521), cobN_7 (MAMMFC1_02522), cobN_8 (MAMMFC1_02846).

## Reaction sequence 47 (genes listed for only part of it)
1) L-Glutamate <=> L-Glutamyl-tRNA(Glu). tRNA(Glu) + L-Glutamate + ATP <=> L-Glutamyl-tRNA(Glu) + Diphosphate + AMP (R05578, EC 6.1.1.17, 6.1.1.24). Catalysed by glutamyl-tRNA synthetase: gltX1 (MAMMFC1_00572), gltX2 (MAMMFC1_03220); nondiscriminating glutamyl-tRNA synthetase: gltX (MAMMFC1_02005).
2) L-Glutamyl-tRNA(Glu) <=> (S)-4-Amino-5-oxopentanoate. L-Glutamyl-tRNA(Glu) + NADPH + H+ <=> (S)-4-Amino-5-oxopentanoate + tRNA(Glu) + NADP+ (R04109, EC 1.2.1.70). Catalysed by glutamyl-tRNA reductase: hemA (MAMMFC1_00904).
3) (S)-4-Amino-5-oxopentanoate <=> 5-Aminolevulinate. 5-Aminolevulinate <=> (S)-4-Amino-5-oxopentanoate (R02272, EC 5.4.3.8). Catalysed by glutamate-1-semialdehyde 2,1-aminomutase: hemL (MAMMFC1_00899).
4) 5-Aminolevulinate <=> Porphobilinogen. 2 5-Aminolevulinate <=> Porphobilinogen + 2 H2O (R00036, EC 4.2.1.24). Catalysed by porphobilinogen synthase: hemB (MAMMFC1_00901).
5) Porphobilinogen <=> Hydroxymethylbilane. 4 Porphobilinogen + H2O <=> Hydroxymethylbilane + 4 Ammonia (R00084, EC 2.5.1.61). Catalysed by hydroxymethylbilane synthase: hemC (MAMMFC1_00903).
6) Hydroxymethylbilane <=> Uroporphyrinogen III. Hydroxymethylbilane <=> Uroporphyrinogen III + H2O (R03165, EC 4.2.1.75). Catalysed by uroporphyrinogen III methyltransferase / synthase: nasF.
7) Uroporphyrinogen III <=> Coproporphyrinogen III. Uroporphyrinogen III <=> Coproporphyrinogen III + 4 CO2 (R03197, EC 4.1.1.37). Catalysed by uroporphyrinogen decarboxylase: hemE_1 (MAMMFC1_00230), hemE_2 (MAMMFC1_01187), hemE_3 (MAMMFC1_01960), hemE_4 (MAMMFC1_04115), hemE_5 (MAMMFC1_04154).
8) Coproporphyrinogen III <=> Protoporphyrinogen IX. Reaction R03220 or R06895. No gene is listed for this step.
9) Protoporphyrinogen IX <=> Protoporphyrin. Reaction R03222 or R09489 or R12605. No gene is listed for this step.
10) Protoporphyrin <=> Heme. Reaction R00310. No gene is listed for this step.

## Reaction sequence 48 (genes listed for only part of it)
1) GTP <=> Formamidopyrimidine nucleoside triphosphate. Reaction R00428 (folE2), as in step 1 of reaction sequence 39.
2) Formamidopyrimidine nucleoside triphosphate <=> 2,5-Diaminopyrimidine nucleoside triphosphate. Reaction R05046 (folE2), as in step 2 of reaction sequence 39.
3) 2,5-Diaminopyrimidine nucleoside triphosphate <=> 2,5-Diamino-6-(5'-triphosphoryl-3',4'-trihydroxy-2'-oxopentyl)-amino-4-oxopyrimidine. Reaction R05048 (folE2), as in step 3 of reaction sequence 39.
4) 2,5-Diamino-6-(5'-triphosphoryl-3',4'-trihydroxy-2'-oxopentyl)-amino-4-oxopyrimidine <=> 7,8-Dihydroneopterin 3'-triphosphate. Reaction R04639 (folE2), as in step 4 of reaction sequence 39.
5) 7,8-Dihydroneopterin 3'-triphosphate <=> 6-Carboxy-5,6,7,8-tetrahydropterin. 7,8-Dihydroneopterin 3'-triphosphate + H2O <=> 6-Carboxy-5,6,7,8-tetrahydropterin + Acetaldehyde + Triphosphate (R09959, EC 4.1.2.50). Catalysed by 6-pyruvoyltetrahydropterin/6-carboxytetrahydropterin synthase: queD (MAMMFC1_03771).
6) 6-Carboxy-5,6,7,8-tetrahydropterin <=> 7-Carboxy-7-carbaguanine. 6-Carboxy-5,6,7,8-tetrahydropterin <=> 7-Carboxy-7-carbaguanine + Ammonia (R10002, EC 4.3.99.3). Catalysed by 7-carboxy-7-deazaguanine synthase: queE (MAMMFC1_03772).
7) 7-Carboxy-7-carbaguanine <=> 7-Cyano-7-carbaguanine. 2 ATP + Ammonia + 7-Carboxy-7-carbaguanine <=> 2 AMP + 2 Diphosphate + 7-Cyano-7-carbaguanine (R09978, EC 6.3.4.20). Catalysed by 7-cyano-7-deazaguanine synthase: queC (MAMMFC1_04014).
8) 7-Cyano-7-carbaguanine <=> 7-Aminomethyl-7-carbaguanine. Reaction R07605. No gene is listed for this step.

## Reaction sequence 49 (genes listed for only part of it)
1) Phosphoenolpyruvate + D-Erythrose 4-phosphate <=> 2-Dehydro-3-deoxy-D-arabino-heptonate 7-phosphate. Phosphoenolpyruvate + D-Erythrose 4-phosphate + H2O <=> 2-Dehydro-3-deoxy-D-arabino-heptonate 7-phosphate + Orthophosphate (R01826, EC 2.5.1.54). Catalysed by 3-deoxy-7-phosphoheptulonate synthase: aroF_1 (MAMMFC1_00574), aroF_2 (MAMMFC1_03370), aroF_3 (MAMMFC1_03676).
2) 2-Dehydro-3-deoxy-D-arabino-heptonate 7-phosphate <=> 3-Dehydroquinate. 2-Dehydro-3-deoxy-D-arabino-heptonate 7-phosphate <=> 3-Dehydroquinate + Orthophosphate (R03083, EC 4.2.3.4). Catalysed by 3-dehydroquinate synthase: aroB (MAMMFC1_04020).
3) 3-Dehydroquinate <=> 3-Dehydroshikimate. 3-Dehydroquinate <=> 3-Dehydroshikimate + H2O (R03084, EC 4.2.1.10). Catalysed by 3-dehydroquinate dehydratase II: yqhS (MAMMFC1_03610).
4) 3-Dehydroshikimate <=> Shikimate. Reaction R02413. No gene is listed for this step.
5) Shikimate <=> Shikimate 3-phosphate. ATP + Shikimate <=> ADP + Shikimate 3-phosphate (R02412, EC 2.7.1.71). Catalysed by shikimate kinase: aroK (MAMMFC1_04021).
6) Shikimate 3-phosphate <=> 5-O-(1-Carboxyvinyl)-3-phosphoshikimate. Phosphoenolpyruvate + Shikimate 3-phosphate <=> Orthophosphate + 5-O-(1-Carboxyvinyl)-3-phosphoshikimate (R03460, EC 2.5.1.19). Catalysed by 3-phosphoshikimate 1-carboxyvinyltransferase: aroA1 (MAMMFC1_03677).
7) 5-O-(1-Carboxyvinyl)-3-phosphoshikimate <=> Chorismate. 5-O-(1-Carboxyvinyl)-3-phosphoshikimate <=> Chorismate + Orthophosphate (R01714, EC 4.2.3.5). Catalysed by chorismate synthase: aroC (MAMMFC1_04024).

## Reaction sequence 50 (genes listed for only part of it)
1) Sulfur-carrier protein <=> Adenylyl-[sulfur-carrier protein]. Reaction R07459. No gene is listed for this step.
2) Adenylyl-[sulfur-carrier protein] <=> Thiocarboxy-[sulfur-carrier protein]. Reaction R07461. No gene is listed for this step.
3) New starting compound: L-Tyrosine <=> Iminoglycine. L-Tyrosine + S-Adenosyl-L-methionine + Reduced acceptor <=> Iminoglycine + 4-Cresol + 5'-Deoxyadenosine + L-Methionine + Acceptor (R10246, EC 4.1.99.19). Catalysed by 2-iminoacetate synthase: thiH_1 (MAMMFC1_03376), thiH_2 (MAMMFC1_03516).
4) 1-Deoxy-D-xylulose 5-phosphate + Iminoglycine + Thiocarboxy-[sulfur-carrier protein] <=> 2-[(2R,5Z)-2-Carboxy-4-methylthiazol-5(2H)-ylidene]ethyl phosphate. 1-Deoxy-D-xylulose 5-phosphate + Iminoglycine + Thiocarboxy-[sulfur-carrier protein] <=> 2-[(2R,5Z)-2-Carboxy-4-methylthiazol-5(2H)-ylidene]ethyl phosphate + Sulfur-carrier protein + 2 H2O (R10247, EC 2.8.1.10). Catalysed by thiazole synthase: thiG (MAMMFC1_03515).
5) 2-[(2R,5Z)-2-Carboxy-4-methylthiazol-5(2H)-ylidene]ethyl phosphate <=> 2-(2-Carboxy-4-methylthiazol-5-yl)ethyl phosphate. Reaction R09977. No gene is listed for this step.
6) New starting compound: Aminoimidazole ribotide <=> 4-Amino-2-methyl-5-(phosphooxymethyl)pyrimidine. Aminoimidazole ribotide + S-Adenosyl-L-methionine <=> 4-Amino-2-methyl-5-(phosphooxymethyl)pyrimidine + 5'-Deoxyadenosine + L-Methionine + Formate + CO (R03472, EC 4.1.99.17). Catalysed by phosphomethylpyrimidine synthase: thiC (MAMMFC1_02629).
7) 4-Amino-2-methyl-5-(phosphooxymethyl)pyrimidine <=> 4-Amino-5-hydroxymethyl-2-methylpyrimidine diphosphate. ATP + 4-Amino-2-methyl-5-(phosphooxymethyl)pyrimidine <=> ADP + 4-Amino-5-hydroxymethyl-2-methylpyrimidine diphosphate (R04509, EC 2.7.4.7). Catalysed by hydroxymethylpyrimidine/phosphomethylpyrimidine kinase: thiD (MAMMFC1_01130).
8) 4-Amino-5-hydroxymethyl-2-methylpyrimidine diphosphate + 2-(2-Carboxy-4-methylthiazol-5-yl)ethyl phosphate <=> Thiamin monophosphate. 4-Amino-5-hydroxymethyl-2-methylpyrimidine diphosphate + 2-(2-Carboxy-4-methylthiazol-5-yl)ethyl phosphate <=> Thiamin monophosphate + Diphosphate + CO2 (R10712, EC 2.5.1.3). Catalysed by thiamine-phosphate pyrophosphorylase: thiE (MAMMFC1_03042).
9) Thiamin monophosphate <=> Thiamin diphosphate. ATP + Thiamin monophosphate <=> ADP + Thiamin diphosphate (R00617, EC 2.7.4.16). Catalysed by thiamine-monophosphate kinase: thiL (MAMMFC1_02983).

## Reaction sequence 51
1) L-Glutamine <=> Carbamoyl phosphate. 2 ATP + L-Glutamine + HCO3- + H2O <=> 2 ADP + Orthophosphate + L-Glutamate + Carbamoyl phosphate (R00575, EC 6.3.5.5). Catalysed by carbamoyl-phosphate synthase large subunit: carB (MAMMFC1_04098); carbamoyl-phosphate synthase small subunit: carA (MAMMFC1_04099).
2) Carbamoyl phosphate <=> N-Carbamoyl-L-aspartate. Carbamoyl phosphate + L-Aspartate <=> Orthophosphate + N-Carbamoyl-L-aspartate (R01397, EC 2.1.3.2). Catalysed by aspartate carbamoyltransferase catalytic subunit: pyrB (MAMMFC1_04101).
3) N-Carbamoyl-L-aspartate <=> (S)-Dihydroorotate. (S)-Dihydroorotate + H2O <=> N-Carbamoyl-L-aspartate (R01993, EC 3.5.2.3). Catalysed by dihydroorotase: pyrC_2 (MAMMFC1_04100).
4) (S)-Dihydroorotate <=> Orotate. (S)-Dihydroorotate + NAD+ <=> Orotate + H+ + NADH (R01869, EC 1.3.1.14). Catalysed by dihydroorotate dehydrogenase electron transfer subunit: MAMMFC1_03672; dihydroorotate dehydrogenase (NAD+) catalytic subunit: pyrD (MAMMFC1_04096).
5) Orotate + 5-Phospho-alpha-D-ribose 1-diphosphate <=> Orotidine 5'-phosphate. Orotidine 5'-phosphate + Diphosphate <=> Orotate + 5-Phospho-alpha-D-ribose 1-diphosphate (R01870, EC 2.4.2.10). Catalysed by orotate phosphoribosyltransferase: pyrE (MAMMFC1_04094).
6) Orotidine 5'-phosphate <=> UMP. Orotidine 5'-phosphate <=> UMP + CO2 (R00965, EC 4.1.1.23). Catalysed by orotidine-5'-phosphate decarboxylase: pyrF (MAMMFC1_04095).

## Reaction sequence 52 (genes listed for only part of it)
1) Malonyl-[acyl-carrier protein] <=> Malonyl-[acp] methyl ester. Reaction R09543. No gene is listed for this step.
2) Malonyl-[acp] methyl ester <=> 3-Ketoglutaryl-[acp] methyl ester. Malonyl-[acp] methyl ester + Malonyl-[acyl-carrier protein] <=> 3-Ketoglutaryl-[acp] methyl ester + CO2 + Acyl-carrier protein (R10115, EC 2.3.1.179). Catalysed by 3-oxoacyl-[acyl-carrier-protein] synthase II: fabF_1, fabF_2, fabF_3.
3) 3-Ketoglutaryl-[acp] methyl ester <=> 3-Hydroxyglutaryl-[acp] methyl ester. 3-Ketoglutaryl-[acp] methyl ester + NADPH + H+ <=> 3-Hydroxyglutaryl-[acp] methyl ester + NADP+ (R10116, EC 1.1.1.100). Catalysed by 3-oxoacyl-[acyl-carrier protein] reductase: fabG_1, fabG_4.
4) 3-Hydroxyglutaryl-[acp] methyl ester <=> Enoylglutaryl-[acp] methyl ester. 3-Hydroxyglutaryl-[acp] methyl ester <=> Enoylglutaryl-[acp] methyl ester + H2O (R10117, EC 4.2.1.59). Catalysed by 3-hydroxyacyl-[acyl-carrier-protein] dehydratase: fabZ.
5) Enoylglutaryl-[acp] methyl ester <=> Glutaryl-[acp] methyl ester. Reaction R10118. No gene is listed for this step.
6) Glutaryl-[acp] methyl ester <=> 3-Ketopimeloyl-[acp] methyl ester. Glutaryl-[acp] methyl ester + Malonyl-[acyl-carrier protein] <=> 3-Ketopimeloyl-[acp] methyl ester + CO2 + Acyl-carrier protein (R10119, EC 2.3.1.179). Catalysed by 3-oxoacyl-[acyl-carrier-protein] synthase II: fabF_1, fabF_2, fabF_3.
7) 3-Ketopimeloyl-[acp] methyl ester <=> 3-Hydroxypimeloyl-[acp] methyl ester. 3-Ketopimeloyl-[acp] methyl ester + NADPH + H+ <=> 3-Hydroxypimeloyl-[acp] methyl ester + NADP+ (R10120, EC 1.1.1.100). Catalysed by 3-oxoacyl-[acyl-carrier protein] reductase: fabG_1, fabG_4.
8) 3-Hydroxypimeloyl-[acp] methyl ester <=> Enoylpimeloyl-[acp] methyl ester. 3-Hydroxypimeloyl-[acp] methyl ester <=> Enoylpimeloyl-[acp] methyl ester + H2O (R10121, EC 4.2.1.59). Catalysed by 3-hydroxyacyl-[acyl-carrier-protein] dehydratase: fabZ.
9) Enoylpimeloyl-[acp] methyl ester <=> Pimeloyl-[acyl-carrier protein] methyl ester. Reaction R10122. No gene is listed for this step.
10) Pimeloyl-[acyl-carrier protein] methyl ester <=> Pimeloyl-[acyl-carrier protein]. Reaction R09725. No gene is listed for this step.

## Reaction sequence 53
1) UDP <=> dUDP. Reaction R02018 (nrdZ), as in step 7 of reaction sequence 44.
2) dUDP <=> dUTP. Reaction R02331 (ndk), as in step 8 of reaction sequence 44.
3) dUTP <=> dUMP. dUTP + H2O <=> dUMP + Diphosphate (R02100, EC 3.6.1.23). Catalysed by dUTP diphosphatase: dut (MAMMFC1_03836).
4) dUMP <=> dTMP. 5,10-Methylenetetrahydrofolate + dUMP + NADPH + H+ <=> Tetrahydrofolate + dTMP + NADP+ (R06613, EC 2.1.1.148). Catalysed by thymidylate synthase (FAD): thyX (MAMMFC1_02009).
5) dTMP <=> dTDP. ATP + dTMP <=> ADP + dTDP (R02094, EC 2.7.4.9). Catalysed by dTMP kinase: tmk (MAMMFC1_00980).
6) dTDP <=> dTTP. ATP + dTDP <=> ADP + dTTP (R02093, EC 2.7.4.6). Catalysed by nucleoside-diphosphate kinase: ndk.

## Reaction sequence 54 (genes listed for only part of it)
1) L-Valine <=> 3-Methyl-2-oxobutanoic acid. Reaction R01214 (ilvE, ilvK), as in step 5 of reaction sequence 3.
2) 3-Methyl-2-oxobutanoic acid <=> 2-Dehydropantoate. 5,10-Methylenetetrahydrofolate + 3-Methyl-2-oxobutanoic acid + H2O <=> Tetrahydrofolate + 2-Dehydropantoate (R01226, EC 2.1.2.11). Catalysed by 3-methyl-2-oxobutanoate hydroxymethyltransferase: panB (MAMMFC1_02640).
3) 2-Dehydropantoate <=> (R)-Pantoate. Reaction R02472. No gene is listed for this step.
4) New starting compound: L-Aspartate <=> beta-Alanine. L-Aspartate <=> beta-Alanine + CO2 (R00489, EC 4.1.1.11). Catalysed by aspartate 1-decarboxylase: panD (MAMMFC1_02639).
5) (R)-Pantoate + beta-Alanine <=> Pantothenate. ATP + (R)-Pantoate + beta-Alanine <=> AMP + Diphosphate + Pantothenate (R02473, EC 6.3.2.1). Catalysed by pantoate--beta-alanine ligase: panC (MAMMFC1_02638).

## Reaction sequence 55 (genes listed for only part of it)
1) GTP <=> (8S)-3',8-Cyclo-7,8-dihydroguanosine 5'-triphosphate. GTP + S-Adenosyl-L-methionine + Reduced acceptor <=> (8S)-3',8-Cyclo-7,8-dihydroguanosine 5'-triphosphate + 5'-Deoxyadenosine + L-Methionine + Acceptor (R09394, EC 4.1.99.22). Catalysed by GTP 3',8-cyclase: moaA_2 (MAMMFC1_03364).
2) (8S)-3',8-Cyclo-7,8-dihydroguanosine 5'-triphosphate <=> Precursor Z. (8S)-3',8-Cyclo-7,8-dihydroguanosine 5'-triphosphate + H2O <=> Precursor Z + Diphosphate (R11372, EC 4.6.1.17). Catalysed by cyclic pyranopterin monophosphate synthase: moaC (MAMMFC1_03365).
3) Precursor Z <=> Molybdopterin. Reaction R09395. No gene is listed for this step.
4) Molybdopterin <=> Adenylated molybdopterin. ATP + Molybdopterin <=> Diphosphate + Adenylated molybdopterin (R09726, EC 2.7.7.75). Catalysed by molybdopterin adenylyltransferase: mog (MAMMFC1_03367).
5) Adenylated molybdopterin <=> Molybdoenzyme molybdenum cofactor. Adenylated molybdopterin + Molybdate <=> Molybdoenzyme molybdenum cofactor + AMP + H2O (R09735, EC 2.10.1.1). Catalysed by molybdopterin molybdotransferase: moeA (MAMMFC1_00420).

## Reaction sequence 56 (genes listed for only part of it)
1) AMP <=> IMP. Reaction R00181. No gene is listed for this step.
2) IMP <=> Inosine. IMP + H2O <=> Inosine + Orthophosphate (R01126, EC 3.1.3.5). Catalysed by 5'/3'-nucleotidase: surE (MAMMFC1_03773); 2',3'-cyclic-nucleotide 2'-phosphodiesterase / 3'-nucleotidase / 5'-nucleotidase: yfkN_1 (MAMMFC1_01181).
3) From the substrate of step 1: AMP <=> Adenosine. AMP + H2O <=> Adenosine + Orthophosphate (R00183, EC 3.1.3.5). Catalysed by 5'/3'-nucleotidase: surE; 2',3'-cyclic-nucleotide 2'-phosphodiesterase / 3'-nucleotidase / 5'-nucleotidase: yfkN_1.
4) Adenosine <=> Inosine. Adenosine + H2O <=> Inosine + Ammonia (R01560, EC 3.5.4.4). Catalysed by purine-nucleoside/S-methyl-5'-thioadenosine phosphorylase / adenosine deaminase: MAMMFC1_03704.
5) Inosine <=> Hypoxanthine. Inosine + Orthophosphate <=> Hypoxanthine + alpha-D-Ribose 1-phosphate (R01863, EC 2.4.2.1). Catalysed by purine-nucleoside phosphorylase: punA (MAMMFC1_00592); purine-nucleoside/S-methyl-5'-thioadenosine phosphorylase / adenosine deaminase: MAMMFC1_03704.
6) Hypoxanthine <=> Xanthine. Reaction R01768 or R01769. No gene is listed for this step.
7) Xanthine <=> Urate. Reaction R02103 or R02107. No gene is listed for this step.

## Reaction sequence 57
1) Chorismate <=> Prephenate (R01715, EC 5.4.99.5). Catalysed by chorismate mutase: aroH (MAMMFC1_03448); chorismate mutase: MAMMFC1_03691.

Name of this pathway: Metabolic pathways - Methylomusa anaerophila
KEGG pathway mana01100
